One subsystem of genericHuman2 (SysBioChalmers/LiverCellMetabolismSimulation), a genome-scale metabolic model of Homo sapiens: 32 reactions and 10 genes.

1. HMR_2117, EC 1.14.13.-
   H+ + NADPH + O2 + vitamin D3 → calcidiol + H2O + NADP+  (mitochondrion)
   Genes: CYP2E1 or CYP27A1

2. HMR_2130, EC 1.14.13.-
   23s,25-dihydroxyvitamin D3 + H2O + NADP+ ⇌ calcidiol + H+ + NADPH + O2  (mitochondrion)
   Genes: COQ6 or CYP2E1 or CYP4V2

3. HMR_2138, EC 1.14.13.126
   calcidiol + H+ + NADPH + O2 → (24R)-24,25-dihydroxycalciol + H2O + NADP+  (mitochondrion)
   Genes: CYP24A1

4. HMR_2140, EC 1.14.13.126
   (24R)-24,25-dihydroxycalciol + H+ + NADH + O2 → calcitetrol + H2O + NAD+  (mitochondrion)
   Genes: CYP24A1

5. HMR_2143, EC 1.14.13.-
   calcitetrol + NADPH + O2 → 24-oxo-1alpha,25-dihydroxyvitamin D3 + H+ + H2O + NADP+  (mitochondrion)
   Genes: COQ6 or CYP2E1 or CYP4V2

6. HMR_2145, EC 1.14.13.-
   24-oxo-1alpha,25-dihydroxyvitamin D3 + H+ + NADPH + O2 → 24-oxo-1alpha,23,25-trihydroxyvitamin D3 + H2O + NADP+  (mitochondrion)
   Genes: COQ6 or CYP2E1 or CYP4V2

7. HMR_8006
   (24R)-24,25-dihydroxycalciol + H+ + NADPH + O2 → calcitetrol + H2O + NADP+  (mitochondrion)

8. HMR_8008
   calcidiol + H+ + NADPH + O2 → calcitriol + H2O + NADP+  (mitochondrion)
   Genes: CYP27B1

9. HMR_2128, EC 1.14.13.126
   calcitriol + H+ + NADPH + O2 → calcitroic acid + H2O + NADP+  (mitochondrion)
   Genes: CYP24A1

10. HMR_2132, EC 1.14.13.-
   23s,25-dihydroxyvitamin D3 + H+ + NADH + O2 → 23S,25,26-trihydroxyvitamin D3 + H2O + NAD+  (mitochondrion)
   Genes: COQ6 or CYP2E1 or CYP4V2

11. HMR_2134, EC 1.14.13.-
   23S,25,26-trihydroxyvitamin D3 + O2 → 25-hydroxyvitamin D3-26,23-lactol + H2O2  (mitochondrion)
   Genes: COQ6 or CYP2E1 or CYP4V2

12. HMR_2136, EC 1.14.13.-
   25-hydroxyvitamin D3-26,23-lactol + O2 → 25-hydroxyvitamin D3-26,23-lactone + H2O2  (mitochondrion)
   Genes: COQ6 or CYP2E1 or CYP4V2

13. HMR_7996, EC 1.14.13.15
   H+ + NADPH + O2 + vitamin D2 → 25-hydroxyvitamin D2 + H2O + NADP+  (mitochondrion)
   Genes: CYP27A1

14. HMR_7999, EC 1.14.13.126
   25-hydroxyvitamin D2 + H+ + NADPH + O2 → 24R,25-dihyoxyvitamin D2 + H2O + NADP+  (mitochondrion)
   Genes: CYP24A1

15. HMR_8003
   24R,25-dihyoxyvitamin D2 + H+ + NADPH + O2 → 1-alpha,24R,25-trihydroxyvitamin D2 + H2O + NADP+  (mitochondrion)

16. HMR_8004
   25-hydroxyvitamin D2 + H+ + NADPH + O2 → 1-alpha,25-dihydroxyvitamin D2 + H2O + NADP+  (mitochondrion)
   Genes: CYP27B1 Closed in the default model.

17. HMR_8005
   1-alpha,25-dihydroxyvitamin D2 + H+ + NADPH + O2 → 1-alpha,24R,25-trihydroxyvitamin D2 + H2O + NADP+  (mitochondrion)

18. HMR_8012
   lumisterol 3 ⇌ previtamin D3  (cytosol)

19. HMR_8011
   previtamin D3 ⇌ provitamin D3  (cytosol)

20. HMR 2114
   provitamin D3 → vitamin D3  (cytosol)

21. HMR_2115, EC 1.14.13.159
   H+ + NADPH + O2 + vitamin D3 → calcidiol + H2O + NADP+  (cytosol)
   Genes: CYP2R1 Closed in the default model.

22. HMR_2118, EC 1.14.13.13
   calcidiol + H+ + NADPH + O2 → calcitriol + H2O + NADP+  (cytosol)
   Genes: LRP2 or CUBN or CYP27B1 or GC Closed in the default model.

23. HMR_2129, EC 1.14.13.-
   calcidiol + H+ + NADPH + O2 → 23s,25-dihydroxyvitamin D3 + H2O + NADP+  (cytosol)
   Genes: COQ6 or CYP2E1 or CYP4V2

24. HMR_2131, EC 1.14.13.-
   23s,25-dihydroxyvitamin D3 + H+ + NADH + O2 → 23S,25,26-trihydroxyvitamin D3 + H2O + NAD+  (cytosol)
   Genes: COQ6 or CYP2E1 or CYP4V2

25. HMR_2133, EC 1.14.13.-
   23S,25,26-trihydroxyvitamin D3 + O2 → 25-hydroxyvitamin D3-26,23-lactol + H2O2  (cytosol)
   Genes: COQ6 or CYP2E1 or CYP4V2

26. HMR_2135, EC 1.14.13.-
   25-hydroxyvitamin D3-26,23-lactol + O2 → 25-hydroxyvitamin D3-26,23-lactone + H2O2  (cytosol)
   Genes: COQ6 or CYP2E1 or CYP4V2

27. HMR_2137, EC 1.14.13.126
   calcidiol + H+ + NADPH + O2 → (24R)-24,25-dihydroxycalciol + H2O + NADP+  (cytosol)
   Genes: CYP24A1

28. HMR_2139, EC 1.14.13.126
   (24R)-24,25-dihydroxycalciol + H+ + NADH + O2 → calcitetrol + H2O + NAD+  (cytosol)
   Genes: CYP24A1

29. HMR_2142, EC 1.14.13.-
   calcitetrol + NADPH + O2 → 24-oxo-1alpha,25-dihydroxyvitamin D3 + H+ + H2O + NADP+  (cytosol)
   Genes: COQ6 or CYP2E1 or CYP4V2

30. HMR_2144, EC 1.14.13.-
   24-oxo-1alpha,25-dihydroxyvitamin D3 + H+ + NADPH + O2 → 24-oxo-1alpha,23,25-trihydroxyvitamin D3 + H2O + NADP+  (cytosol)
   Genes: COQ6 or CYP2E1 or CYP4V2

31. HMR_8014
   previtamin D3 ⇌ vitamin D3  (cytosol)

32. HMR_8013
   previtamin D3 ⇌ tachysterol 3  (cytosol)

Subsystem: Vitamin D metabolism